One subsystem of Path2Models BMID000000140722, a genome-scale metabolic model of Megasphaera elsdenii DSM 20460: 13 reactions and 5 genes.
The model assigns no subsystems; reactions are grouped by the KEGG pathway of their KEGG reaction, so a group may be only a fragment of its pathway. Arrows are two-way because the pipeline did not curate directions.

reaction | equation | compartment | EC | gene rule | PMID
Acetyl-CoA:acetyl-CoA C-acetyltransferase | CoA + acetoacetyl-CoA(4-) <=> 2 acetyl-CoA(4-) | intracellular | 2.3.1.16, 2.3.1.9 | MELS_1025 | -
L-Isoleucine:oxygen oxidoreductase (deaminating) | H2O + L-isoleucine zwitterion + dioxygen <=> NH4(+) + hydrogen peroxide + (S)-3-methyl-2-oxovalerate | intracellular | 1.4.3.2 | MELS_0586 | -
L-Isoleucine:2-oxoglutarate aminotransferase | 2-oxoglutarate + L-isoleucine zwitterion <=> (S)-3-methyl-2-oxovalerate + L-glutamate | intracellular | 2.6.1.42, 2.6.1.67 | MELS_0586 | -
R07603 | 2 H(+) + (S)-3-methyl-2-oxovalerate + Thiamine diphosphate <=> CO(2) + 2-Methyl-1-hydroxybutyl-TPP | intracellular | 1.2.4.4 | MELS_2028 | -
R07604 | H(+) + [Dihydrolipoyllysine-residue (2-methylpropanoyl)transferase] S-(2-methylbutanoyl)dihydrolipoyllysine + Thiamine diphosphate <=> 2-Methyl-1-hydroxybutyl-TPP + Enzyme N6-(lipoyl)lysine | intracellular | 1.2.4.4 | MELS_2028 | -
enzyme N6-(dihydrolipoyl)lysine:NAD+ oxidoreductase | H(+) + NADH(2-) + Enzyme N6-(lipoyl)lysine <=> dihydrolipoylprotein + NAD(+) | intracellular | 1.8.1.4 | MELS_2028 | -
(S)-2-methylbutanoyl-CoA:enzyme N6-(dihydrolipoyl)lysine S-(2-methylbutanoyl)transferase | dihydrolipoylprotein + 2-methylbutanoyl-CoA <=> CoA + [Dihydrolipoyllysine-residue (2-methylpropanoyl)transferase] S-(2-methylbutanoyl)dihydrolipoyllysine | intracellular | 2.3.1.168 | MELS_2028 | -
3-Hydroxy-2-methylpropanoate:NAD+ oxidoreductase | 3-hydroxy-2-isobutyrate + NAD(+) <=> H(+) + NADH(2-) + (S)-methylmalonate semialdehyde | intracellular | 1.1.1.31, 1.1.1.35 | MELS_1666 | -
L-3-amino-isobutanoate:2-oxoglutarate aminotransferase | 2-oxoglutarate + (S)-3-aminoisobutyric acid zwitterion <=> L-glutamate + (S)-methylmalonate semialdehyde | intracellular | 2.6.1.22 | MELS_0002 | -
L-Valine:2-oxoglutarate aminotransferase | 3-methyl-2-oxobutanoate + L-glutamate <=> L-valine zwitterion + 2-oxoglutarate | intracellular | 2.6.1.42, 2.6.1.6 | MELS_0586 | -
L-Leucine:2-oxoglutarate aminotransferase | 4-methyl-2-oxopentanoate + L-glutamate <=> L-leucine zwitterion + 2-oxoglutarate | intracellular | 2.6.1.42, 2.6.1.6, 2.6.1.67 | MELS_0586 | -
L-leucine:NAD+ oxidoreductase (deaminating) | H(+) + NADH(2-) + NH4(+) + 4-methyl-2-oxopentanoate <=> L-leucine zwitterion + H2O + NAD(+) | intracellular | 1.4.1.9 | MELS_0586 | -
L-Valine:NAD+ oxidoreductase(deaminating) | H(+) + NADH(2-) + NH4(+) + 3-methyl-2-oxobutanoate <=> L-valine zwitterion + H2O + NAD(+) | intracellular | 1.4.1.23, 1.4.1.9 | MELS_0586 | -

Subsystem: Valine, leucine and isoleucine degradation